The Consensus Genome-Scale Metabolic Model of Kluyveromyces marxianus (LabFisUFV/KmarxianusEthanol): Alanine, aspartate and glutamate metabolism
Organism: Kluyveromyces marxianus
23 reactions and 23 genes.

1. L-Alanine:2-oxoglutarate aminotransferase (r_0584), EC 2.6.1.2
   2-oxoglutarate + L-alanine <-> L-glutamate + pyruvate  (mitochondrion)
   Genes: ALT1

2. L-Aspartate:2-oxoglutarate aminotransferase (r_0592), EC 2.6.1.1
   2-oxoglutarate + L-aspartate <-> L-glutamate + oxaloacetate  (mitochondrion)
   Genes: AAT1 or AAT2

3. L-Alanine:glyoxylate aminotransferase (r_0593), EC 2.6.1.44
   glyoxylate + L-alanine <-> L-glycine + pyruvate  (cytoplasm)
   Genes: AGX1

4. (S)-1-pyrroline-5-carboxylate:NAD+ oxidoreductase (r_0597), EC 1.5.1.12
   (S)-1-pyrroline-5-carboxylate + 2 H2O + NAD -> H+ + L-glutamate + NADH  (mitochondrion)
   Genes: KLMA_30424

5. (S)-1-pyrroline-5-carboxylate:NADP+ oxidoreductase (r_0598), EC 1.5.1.12
   (S)-1-pyrroline-5-carboxylate + 2 H2O + NADP(+) -> H+ + L-glutamate + NADPH  (mitochondrion)
   Genes: KLMA_30424

6. Succinate-semialdehyde:NAD+ oxidoreductase (r_0600), EC 1.2.1.16, 1.2.1.24
   H2O + NAD + succinic semialdehyde -> 2 H+ + NADH + succinate  (mitochondrion)
   Genes: gabD or gabD

7. Succinate-semialdehyde:NADP+ oxidoreductase (r_0602), EC 1.2.1.16
   H2O + NADP(+) + succinic semialdehyde -> 2 H+ + NADPH + succinate  (mitochondrion)
   Genes: gabD or gabD

8. L-glutamate:NAD+ oxidoreductase (transaminating) (r_0585), EC 1.4.1.14
   2-oxoglutarate + H+ + L-glutamine + NADH -> 2 L-glutamate + NAD  (cytoplasm)
   Genes: GLT1

9. L-Glutamate:NADP+ oxidoreductase (deaminating) (r_0587), EC 1.4.1.3, 1.4.1.4
   H2O + L-glutamate + NADP(+) -> 2-oxoglutarate + ammonium + H+ + NADPH  (cytoplasm)
   Genes: GDH3

10. L-Glutamate:NAD+ oxidoreductase (deaminating) (r_0586), EC 1.4.1.2, 1.4.1.3
   2-oxoglutarate + ammonium + H+ + NADH -> H2O + L-glutamate + NAD  (cytoplasm)
   Genes: GDH2 or GDH3

11. L-Glutamate:ammonia ligase (ADP-forming) (r_0588), EC 6.3.1.2
   ammonium + ATP + L-glutamate -> ADP + H+ + L-glutamine + phosphate  (cytoplasm)
   Genes: GLN1

12. L-Glutamine amidohydrolase (r_0589), EC 3.5.1.2, 3.5.1.38, 6.3.5.4, 6.3.5.5
   H2O + L-glutamine -> ammonium + L-glutamate  (cytoplasm)
   Genes: ASN1 or CPA1 or CPA2 or KLMA_20665 or URA2

13. L-glutamate 1-carboxy-lyase (4-aminobutanoate-forming) (r_0590), EC 4.1.1.15
   H+ + L-glutamate -> CO2 + gamma-aminobutyrate  (cytoplasm)
   Genes: GAD1

14. 4-aminobutanoate:2-oxoglutarate aminotransferase (r_0605), EC 2.6.1.19
   2-oxoglutarate + gamma-aminobutyrate <-> L-glutamate + succinic semialdehyde  (cytoplasm)
   Genes: ARG8 or CAR2 or UGA1

15. L-Aspartate:2-oxoglutarate aminotransferase (r_0591), EC 2.6.1.1
   2-oxoglutarate + L-aspartate <-> L-glutamate + oxaloacetate  (cytoplasm)
   Genes: AAT1 or AAT2

16. Succinate-semialdehyde:NAD+ oxidoreductase (r_0599), EC 1.2.1.16, 1.2.1.24
   H2O + NAD + succinic semialdehyde -> 2 H+ + NADH + succinate  (cytoplasm)
   Genes: gabD or gabD

17. Succinate-semialdehyde:NADP+ oxidoreductase (r_0601), EC 1.2.1.16
   H2O + NADP(+) + succinic semialdehyde -> 2 H+ + NADPH + succinate  (cytoplasm)
   Genes: gabD or gabD

18. L-aspartate:L-glutamine amido-ligase (AMP-forming) (r_0596), EC 6.3.5.4
   ATP + H2O + L-aspartate + L-glutamine -> AMP + diphosphate + H+ + L-asparagine + L-glutamate  (cytoplasm)
   Genes: ASN1 or KLMA_20665

19. L-Asparagine amidohydrolase (r_0595), EC 3.5.1.1, 3.5.1.38
   H2O + L-asparagine -> ammonium + L-aspartate  (cytoplasm)
   Genes: ASP1

20. L-aspartate:ammonia ligase (AMP-forming) (r_0594), EC 6.3.1.1, 6.3.5.4
   ammonium + ATP + L-aspartate -> AMP + diphosphate + H+ + L-asparagine  (cytoplasm)
   Genes: ASN1 or KLMA_20665

21. L-Citrulline:L-aspartate ligase (AMP-forming) (r_0606), EC 6.3.4.5
   ATP + L-aspartate + L-citrulline -> (N(omega)-L-arginino)succinic acid + AMP + diphosphate + H+  (cytoplasm)
   Genes: ARG1

22. 2-(Nomega-L-arginino)succinate arginine-lyase (fumarate-forming) (r_0604), EC 4.3.2.1
   (N(omega)-L-arginino)succinic acid -> fumarate + L-arginine  (cytoplasm)
   Genes: ARG4

23. L-glutamine:D-fructose-6-phosphate isomerase (deaminating); (r_0603), EC 2.6.1.16
   D-fructose 6-phosphate + H+ + L-glutamine -> alpha-D-glucosamine 6-phosphate + L-glutamate  (cytoplasm)
   Genes: GFA1